SRR9219993.asm1 (Gibbons-Lab/2021_microbiome_course_data): Xenobiotic tolerance
Organism: an organism or community that the file does not name
11 reactions and 6 genes.
The model file names no subsystems; reactions are grouped by the subsystem or pathway that their identifiers have in BiGG, VMH, KEGG or MetaCyc, so a group may be only a fragment of its pathway.

1. TNT nitroreductase 4 Hydroxylamino 2 6 dinitrotoluene
   H+ + 2 NADPH + 2 4 6 Trinitrotoluene -> 4 Hydroxylamino 2 6 dinitrotoluene + H2O + 2 NADP+  (cytosol)
   Genes: k141_2916_32 or k141_3367_82 or k141_922_12

2. 2 4 6 dinitrotoluene meisenheimer dihydrideTNT derived hydroxylamines condensation
   4 Hydroxylamino 2 6 dinitrotoluene + 2 4 6 trinitrotoluene Meisenheimer dihydride complex -> N N bis 3 5 dinitrotolyl amine + H2O + Nitrite  (cytosol)
   Genes: none (spontaneous)

3. N N bis 3 5 dinitrotolyl  amine extrusion pump
   N N bis 3 5 dinitrotolyl amine [cytosol] + H+ [periplasm] -> N N bis 3 5 dinitrotolyl amine [extracellular space] + H+ [cytosol]
   Genes: k141_432_34 and k141_557_31

4. TNT nitroreductase 4 Hydroxylamino 2 6 dinitrotoluene
   H+ + 2 NADH + 2 4 6 Trinitrotoluene -> 4 Hydroxylamino 2 6 dinitrotoluene + H2O + 2 NAD+  (cytosol)
   Genes: k141_1315_19 or k141_2916_32

5. TNT nitroreductase 2 Hydroxylamino 4 6 dinitrotoluene
   H+ + 2 NADPH + 2 4 6 Trinitrotoluene -> 2 Hydroxylamino 4 6 dinitrotoluene + H2O + 2 NADP+  (cytosol)
   Genes: k141_2916_32 or k141_922_12

6. 2 4 6 dinitrotoluene meisenheimer dihydrideTNT derived hydroxylamines condensation
   2 Hydroxylamino 4 6 dinitrotoluene + 2 4 6 trinitrotoluene Meisenheimer dihydride complex -> N 2 methyl 3 5 dinitrophenyl 4 methyl 3 5 dinitroaniline + H2O + Nitrite  (cytosol)
   Genes: none (spontaneous)

7. N  2 methyl 3 5 dinitrophenyl  4 methyl 3 5 dinitroaniline extrusion pump
   N 2 methyl 3 5 dinitrophenyl 4 methyl 3 5 dinitroaniline [cytosol] + H+ [periplasm] -> N 2 methyl 3 5 dinitrophenyl 4 methyl 3 5 dinitroaniline [extracellular space] + H+ [cytosol]
   Genes: k141_432_34 and k141_557_31

8. TNT nitroreductase 2 Hydroxylamino 4 6 dinitrotoluene
   H+ + 2 NADH + 2 4 6 Trinitrotoluene -> 2 Hydroxylamino 4 6 dinitrotoluene + H2O + 2 NAD+  (cytosol)
   Genes: k141_2916_32

9. TNT nitroreductase Meisenheimer monohydride complex forming
   H+ + NADPH + 2 2 4 6 Trinitrotoluene -> NADP+ + 2 2 4 6 Trinitrotoluene Meisenheimer monohydride complex  (cytosol)
   Genes: k141_2916_32

10. TNT nitroreductase Meisenheimer dihydride complex forming
   H+ + NADPH + 2 2 4 6 Trinitrotoluene Meisenheimer monohydride complex -> NADP+ + 2 2 4 6 trinitrotoluene Meisenheimer dihydride complex  (cytosol)
   Genes: k141_2916_32

11. 2 4 6 trinitrotoluene extrusion pump
   H+ [periplasm] + 2 4 6 Trinitrotoluene [cytosol] -> H+ [cytosol] + 2 4 6 Trinitrotoluene [extracellular space]
   Genes: k141_432_34 and k141_557_31